Path2Models BMID000000141311: Taurine and hypotaurine metabolism
Organism: Treponema pallidum subsp. pallidum (strain SS14)
3 reactions and 3 genes.
The model assigns no subsystems; reactions are grouped by the KEGG pathway of their KEGG reaction, so a group may be only a fragment of its pathway. Arrows are two-way because the pipeline did not curate directions.

reaction | equation | compartment | EC | gene rule | PMID
MNXR4502_i: acetyl-CoA:phosphate acetyltransferase | CoA + acetyl phosphate(2-) ⇌ acetyl-CoA(4-) + phosphate | intracellular | 2.3.1.8 | TPASS_0094 | -
MNXR390_i: ATP:acetate phosphotransferase | acetyl phosphate(2-) + ADP ⇌ acetate + ATP | intracellular | 2.7.2.1, 2.7.2.15 | TPASS_0476 | -
MNXR32818_i: L-glutamate:NAD+ oxidoreductase (deaminating) | H2O + NAD(+) + L-glutamate ⇌ H(+) + NADH(2-) + NH4(+) + 2-oxoglutarate | intracellular | 1.4.1.2, 1.4.1.3, 1.4.1.4 | TPASS_0735 | -